Nucleotides and nucleic acids in an organism or community that the file does not name
Subsystem of SRR9205961.asm1 (Gibbons-Lab/2021_microbiome_course_data), a genome-scale metabolic model of an organism or community that the file does not name. It holds 10 reactions and 6 genes.
The model file names no subsystems; reactions are grouped by the subsystem or pathway that their identifiers have in BiGG, VMH, KEGG or MetaCyc, so a group may be only a fragment of its pathway.

- Guanosine 3 phosphate + H2O <-> Guanosine + Phosphate in the cytosol. 3  nucleotidase  guanosine 3  phosphate (EC 3.1.3.6), encoded by k141_62_344.
- ATP + Deoxycytidine -> ADP + DCMP + H+ in the cytosol. Deoxycytidine kinase (EC 2.7.1.145, 2.7.1.213, 2.7.1.74), encoded by k141_45_32.
- ATP + Deoxyinosine -> ADP + DIMP C10H12N4O7P + H+ in the cytosol. Deoxyinosine kinase, encoded by k141_9_38.
- GTP + NAD+ -> GDP + H+ + NADP+ in the cytosol. NAD kinase  GTP (EC 2.7.1.23), encoded by k141_16_16.
- DATP + NAD+ -> DADP + H+ + NADP+ in the cytosol. NAD kinase  dATP (EC 2.7.1.23), encoded by k141_16_16.
- DGTP + NAD+ -> DGDP + H+ + NADP+ in the cytosol. NAD kinase  dGTP (EC 2.7.1.23), encoded by k141_16_16.
- DCTP + NAD+ -> DCDP + H+ + NADP+ in the cytosol. NAD kinase  dCTP (EC 2.7.1.23), encoded by k141_16_16.
- DTTP + NAD+ -> DTDP + H+ + NADP+ in the cytosol. NAD kinase  dTTP (EC 2.7.1.23), encoded by k141_16_16.
- ATP + N2-Formyl-N1-(5-phospho-D-ribosyl)glycinamide + L-Glutamine + H2O -> ADP + 2-(Formamido)-N1-(5-phospho-D-ribosyl)acetamidine + L-Glutamate + 2 H+ + Phosphate in the cytosol. Phosphoribosylformylglycinamidine synthase (EC 6.3.5.3), encoded by k141_1_20.
- ATP + 2-(Formamido)-N1-(5-phospho-D-ribosyl)acetamidine -> ADP + 5-amino-1-(5-phospho-D-ribosyl)imidazole + H+ + Phosphate in the cytosol. Phosphoribosylaminoimidazole synthetase (EC 6.3.3.1), encoded by k141_1_17.

Genes: k141_62_344, k141_45_32, k141_9_38, k141_16_16, k141_1_17, k141_1_20